One subsystem of Lactobacillus iners SPIN 2503V10-D (Tjmoutinho/Lactobacillus), a genome-scale metabolic model of Lactobacillus iners: 6 reactions and 1 gene.
The model file names no subsystems; reactions are grouped by the subsystem or pathway that their identifiers have in BiGG, VMH, KEGG or MetaCyc, so a group may be only a fragment of its pathway.

1. hydroxycinnamoyl-CoA:anthocyanidin 3,5-diglucoside 5-O-glucoside-6'''-O-hydroxycinnamoyltransferase, EC 2.3.1.153
   4-Coumaroyl-CoA + Pelargonin ⇌ CoA + Pelargonidin 3-O-beta-D-glucoside 5-O-(6-coumaroyl-beta-D-glucoside)  (cytosol)
   Genes: 879296_._3_._peg_._174

2. hydroxycinnamoyl-CoA:anthocyanidin 3,5-diglucoside 5-O-glucoside-6'''-O-hydroxycinnamoyltransferase, EC 2.3.1.153
   Caffeoyl-CoA + Cyanin ⇌ CoA + Cyanidin 3-glucoside 5-caffeoylglucoside  (cytosol)
   Genes: 879296_._3_._peg_._174

3. hydroxycinnamoyl-CoA:anthocyanidin 3,5-diglucoside 5-O-glucoside-6'''-O-hydroxycinnamoyltransferase, EC 2.3.1.153
   Caffeoyl-CoA + Delphin ⇌ CoA + Delphinidin 3-glucoside 5-caffoyl-glucoside  (cytosol)
   Genes: 879296_._3_._peg_._174

4. hydroxycinnamoyl-CoA:anthocyanidin 3,5-diglucoside 5-O-glucoside-6'''-O-hydroxycinnamoyltransferase, EC 2.3.1.153
   4-Coumaroyl-CoA + Delphin ⇌ CoA + Delphinidin 3-O-beta-D-glucoside 5-O-(6-coumaroyl-beta-D-glucoside)  (cytosol)
   Genes: 879296_._3_._peg_._174

5. hydroxycinnamoyl-CoA:anthocyanidin 3,5-diglucoside 5-O-glucoside-6'''-O-hydroxycinnamoyltransferase, EC 2.3.1.153
   Caffeoyl-CoA + Pelargonin ⇌ CoA + Pelargonidin 3-glucoside 5-caffeoylglucoside  (cytosol)
   Genes: 879296_._3_._peg_._174

6. hydroxycinnamoyl-CoA:anthocyanidin 3,5-diglucoside 5-O-glucoside-6'''-O-hydroxycinnamoyltransferase, EC 2.3.1.153
   4-Coumaroyl-CoA + Cyanin ⇌ CoA + Cyanidin 3-O-beta-D-glucoside 5-O-(6-coumaroyl-beta-D-glucoside)  (cytosol)
   Genes: 879296_._3_._peg_._174

Subsystem: Anthocyanin biosynthesis